# Cardiolipin Biosynthesis CL(15:0/18:0/i-21:0/i-21:0) (SMP0221895)

Organism: Homo sapiens
Category: Metabolic

## Summary
Cardiolipin (CL) is an important component of the inner mitochondrial membrane where it constitutes about 20% of the total lipid composition. It is essential for the optimal function of numerous enzymes that are involved in mitochondrial energy metabolism (Wikipedia). Cardiolipin biosynthesis occurs mainly in the mitochondria, but there also exists an alternative synthesis route for CDP-diacylglycerol that takes place in the endoplasmic reticulum. This second route may supplement this pathway. All membrane-localized enzymes are coloured dark green in the image. First, dihydroxyacetone phosphate (or glycerone phosphate) from glycolysis is used by the cytosolic enzyme glycerol-3-phosphate dehydrogenase [NAD(+)] to synthesize sn-glycerol 3-phosphate. Second, the mitochondrial outer membrane enzyme glycerol-3-phosphate acyltransferase esterifies an acyl-group to the sn-1 position of sn-glycerol 3-phosphate to form 1-acyl-sn-glycerol 3-phosphate (lysophosphatidic acid or LPA). Third, the enzyme 1-acyl-sn-glycerol-3-phosphate acyltransferase converts LPA into phosphatidic acid (PA or 1,2-diacyl-sn-glycerol 3-phosphate) by esterifying an acyl-group to the sn-2 position of the glycerol backbone. PA is then transferred to the inner mitochondrial membrane to continue cardiolipin synthesis. Fourth, magnesium-dependent phosphatidate cytidylyltransferase catalyzes the conversion of PA into CDP-diacylglycerol. Fifth, CDP-diacylglycerol--glycerol-3-phosphate 3-phosphatidyltransferase synthesizes phosphatidylglycerophosphate (PGP). Sixth, phosphatidylglycerophosphatase and protein-tyrosine phosphatase dephosphorylates PGP to form phosphatidylglycerol (PG). Last, cardiolipin synthase catalyzes the synthesis of cardiolipin by transferring a phosphatidyl group from a second CDP-diacylglycerol to PG. It requires a divalent metal cation cofactor.

## References
PMID 16678169, PMID 21173190, PMID 22409430, PMID 16460752, PMID 24549054, PMID 7772607, PMID 14702039, PMID 17974005